MetaCyc:palmitate biosynthesis III in an organism or community that the file does not name
Subsystem of Model Exported from COBRA Toolbox (emilpaulitz/PCM), a genome-scale metabolic model of an organism or community that the file does not name. It holds 4 reactions and 1 gene.

reaction | equation | compartment | EC | gene rule | PMID
long chain fatty acyl-CoA synthetase | Adenosine 5-triphosphate [chloroplast] + Coenzyme A [chloroplast] + [FA0101] FA 16:0 [outerChloroplastEnvelopeMembrane] → Diphosphate, Pyrophosphate [chloroplast] + Adenosine 5-monophosphate [chloroplast] + [FA0705] CoA 16:0 [Palmitoyl-CoA] [outerChloroplastEnvelopeMembrane] | several | 6.2.1.3 | LOC125196167 | -
long chain fatty acyl-CoA synthetase | Adenosine 5-triphosphate [chloroplast] + Coenzyme A [chloroplast] + [FA0101] FA 16:1(7Z) [chloroplastMembrane] → Diphosphate, Pyrophosphate [chloroplast] + Adenosine 5-monophosphate [chloroplast] + [FA0705] CoA 16:1(7Z) [cis-hexadec-7-enoyl-CoA] [chloroplastMembrane] | several | 6.2.1.3 | LOC125196167 | -
long chain fatty acyl-CoA synthetase | Adenosine 5-triphosphate [chloroplast] + Coenzyme A [chloroplast] + [FA0101] FA 16:2(7Z,10Z) [chloroplastMembrane] → Diphosphate, Pyrophosphate [chloroplast] + Adenosine 5-monophosphate [chloroplast] + [FA0705] CoA 16:2(7Z,10Z) [(7Z,10Z)-Hexadecadienoyl-CoA] [chloroplastMembrane] | several | 6.2.1.3 | LOC125196167 | -
long chain fatty acyl-CoA synthetase | Adenosine 5-triphosphate [chloroplast] + Coenzyme A [chloroplast] + [FA0101] FA 16:3(7Z,10Z,13Z) [chloroplastMembrane] → Diphosphate, Pyrophosphate [chloroplast] + Adenosine 5-monophosphate [chloroplast] + [FA0705] CoA 16:3(7Z,10Z,13Z) [(7Z,10Z,13Z)-Hexadecatrienoyl-CoA] [chloroplastMembrane] | several | 6.2.1.3 | LOC125196167 | -